SRR9274767.asm1 (Gibbons-Lab/2021_microbiome_course_data): Exchange and demand reactions
Organism: an organism or community that the file does not name
201 reactions.

Boundary reactions, cytosol, leaves the system: P-Cresol; 4-Hydroxy-benzyl alcohol; S-Adenosyl-4-methylthio-2-oxobutanoate; Lipoate (protein bound).
Boundary reactions, extracellular space, both ways: (S)-Propane-1,2-diol; 2,5-diketo-D-gluconate; N 2 methyl 3 5 dinitrophenyl 4 methyl 3 5 dinitroaniline; 2 methylpropanoic acid; N N bis 3 5 dinitrotolyl amine; 3 AMP; 3 CMP; Guanosine 3 phosphate; 3 methylbutanoic acid; 3 UMP; 4-Aminobenzoate; 4-Amino-5-hydroxymethyl-2-methylpyrimidine; 4-Hydroxy-benzyl alcohol; Trans 4 Hydroxy L proline; 5-Dehydro-D-gluconate; 5'-deoxyribose; 5-Methylthio-D-ribose; L-alanine-L-glutamate; Alpha L Arabinan; 3 Hydroxypentanoic acid; Acetaldehyde; R Acetoin; Adenine; Adenosine; D-Alanine; L-Alanine; Alginate 5 units of D mannuronate completelly acetylated; N-Acetyl-D-glucosamine(anhydrous)N-Acetylmuramic acid; L-Arabinose; L-Arginine; L-Asparagine; L-Aspartate; Biotin; Calcium; L-Carnosine; Cellobiose; Cys Gly; Choline; Choline sulfate; Citrate; Chloride; CO2; Carbon monoxide; Co2+; Cytosine; Copper; L-Cysteine; Decanoate (n-C10:0); Deoxyribose; Enterochelin; Formaldehyde; Fe2+; Iron (Fe3+); Fe(III)dicitrate; Ferrypyoverdine P putida KT2440 specific; Fe-enterobactin; Folate; L-Fucose; Fumarate; Sn-Glycero-3-phosphocholine; Glycerophosphoglycerol; Glycerophosphoserine; Beta D-Galactose; D-Galactose; Galactomannan(n=4 repeat units mannose, alpha-1,4 man); Galactomannan(n=6 repeat units mannose, alpha-1,4 man); Galactitol; D-Galacturonate; Glycolaldehyde; D-Glucose; Glucomannan (n=4 repeat units, glc beta-1,4 man); Glucomannan (n=6 repeat units, glc beta-1,4 man); D-Gluconate; D-Glucuronate; L-Glutamine; L-Glutamate; Beta-1,3/1,4-glucan (Barley, n=4, Glc beta1->3,4 Glc); Beta-1,3/1,4-glucan (Barley, n=6, Glc beta1->3,4 Glc); Glycine; D-Glyceraldehyde; Glycine betaine; Glycerol 3-phosphate; Glycerol; Glycolate; Oxidized glutathione; Reduced glutathione; Guanine; Hydrogen; Hydrogen peroxide; H2O; Hydrogen sulfide; H+; Hydroxylamine; Bicarbonate; L-Histidine; Hexanoate (n-C6:0); Isobutanol; L-Isoleucine; Indole; Myo-Inositol; Inosine; Iron bound extracellular staphyloferrin A; Iron bound extracellular staphyloferrin B; Potassium; D-Lactate; L-Lactate; Lactose; L-Leucine; Lipoate; Laminaribiose; L-Lysine; M-Xylene; D-Malate; L-Malate; Maltohexaose; D-Mannose; Mannotetraose; Melibiose; Methanol; D-Methionine; L-Methionine; 1-O-methyl-Beta-D-glucuronate; L methionine R oxide; L Methionine S oxide; Magnesium; Manganese; Molybdate; Methanesulfonate; Nitrogen; Ammonium; Nitrite; Nitrate; Nitric oxide; O2; Octadecenoate (n-C18:1); Octanoate (n-C8:0); Ornithine; P-methyltoluene; Phenylacetaldehyde; Phenylethyl alcohol; Phenethylamine; L-Phenylalanine; Protoheme; Phosphate; Pimelate; Propanoyl phosphate; Diphosphate; 1-Propanol; L-Proline; L-Prolinylglycine.
Boundary reactions, extracellular space, both ways: O-Phospho-L-serine; Pentanoate; Putrescine; Pyoverdine P putida specific; Alpha-D-Ribose 5-phosphate; Raffinose; D-Ribose; Riboflavin C17H20N4O6; L-Rhamnose; Sulfur; Salmochelin-S4; Salmochelin-S4-Fe-III; D-Sorbitol; Selenate; D-Serine; L-Serine; Selenite; Sulfite; Sulfate; Spermidine; Staphyloferrin A; Staphyloferrin B; Succinate; Tetrathionate; Thiamin; L-Threonine; L-Threonine O-3-phosphate; Thymine; 2 4 6 Trinitrotoluene; Toluene; L-Tryptophan; L-Tyrosine; Undecaprenyl diphosphate; Undecaprenyl phosphate; UDPglucose; Uracil; Urate; Urea; Uridine; L-Valine; Xanthine; Xylotriose; D-Xylose; Xylan (4 backbone units, 1 glcur side chain); Xylan (8 backbone units, 2 glcur side chain); Xylobiose; Zinc.